Results_151012_glucose_0.25_iMM904_NADcorrected_1127_FTHFLm (tlawrence3/Tasmanian-Devil): Transport, Nuclear
Organism: Saccharomyces cerevisiae S288C
5 reactions.
The model file names no subsystems; reactions are grouped by the subsystem or pathway that their identifiers have in BiGG, VMH, KEGG or MetaCyc, so a group may be only a fragment of its pathway.

reaction | equation | compartment | EC | gene rule | PMID
R_CO2tn: CO2 nuclear transport via diffusion | CO2 [nucleus] <-> CO2 [cytosol] | several | - | - | -
R_H2Otn: H2O transport  nuclear | H2O [nucleus] <-> H2O [cytosol] | several | - | - | -
R_HCO3tn: Bicarbonate nuclear transport via diffusion | Bicarbonate [cytosol] <-> Bicarbonate [nucleus] | several | - | - | -
R_ASPt2n: Aspartate nuclear transport via proton symport | L_Aspartate [cytosol] + H [cytosol] <-> L_Aspartate [nucleus] + H [nucleus] | several | - | - | -
R_ASPt5n: L aspartate nuclear transport via diffusion | L_Aspartate [nucleus] <-> L_Aspartate [cytosol] | several | - | - | -